Pyrimidine synthesis in Enterobacter hormaechei YT2
Subsystem of AGORA 1.03 Enterobacter hormaechei YT2, a genome-scale metabolic model of Enterobacter hormaechei YT2. It holds 25 reactions and 21 genes.

1. Carbamoyl-Phosphate Synthase (Glutamine-Hydrolysing), EC 6.3.5.5
   2 ATP + L-glutamine + H2O + Bicarbonate -> 2 ADP + Carbamoyl phosphate + L-glutamate(1-) + 2 H+ + phosphate  (cytosol)
   Genes: 1259823.3.peg.2237 or 1259823.3.peg.2238

2. aspartate carbamoyltransferase, EC 2.1.3.2
   L-aspartate(1-) + Carbamoyl phosphate -> N-Carbamoyl-L-aspartate + H+ + phosphate  (cytosol)
   Genes: 1259823.3.peg.2417

3. Dihydroorotase, EC 3.5.2.3
   (S)-dihydroorotate + H2O <-> N-Carbamoyl-L-aspartate + H+  (cytosol)
   Genes: 1259823.3.peg.3055

4. CTP Synthase (Glutamine), EC 6.3.4.2
   ATP + L-glutamine + H2O + UTP -> ADP + CTP + L-glutamate(1-) + 2 H+ + phosphate  (cytosol)
   Genes: 1259823.3.peg.289 or 1259823.3.peg.2971

5. dihydoorotic acid dehydrogenase (quinone8)
   (S)-dihydroorotate + Ubiquinone-8 -> Orotate + Ubiquinol-8  (cytosol)
   Genes: g.25881.CDS.3730

6. Orotidine-5-phosphate pyrophosphate phosphoribosyltransferase
   Orotate + 5-Phospho-alpha-D-ribose 1-diphosphate -> Orotidine 5-phosphate + Diphosphate  (cytosol)
   Genes: 1259823.3.peg.3852

7. Orotidine-5-Phosphate Decarboxylase, EC 4.1.1.23
   H+ + Orotidine 5-phosphate -> CO2 + UMP  (cytosol)
   Genes: 1259823.3.peg.1395

8. dihydroorotic acid (menaquinone-8)
   (S)-dihydroorotate + Menaquinone 8 -> Menaquinol 8 + Orotate  (cytosol)
   Genes: g.25881.CDS.3730

9. Fumarate dependent DHORD, EC 1.3.98.1
   (S)-dihydroorotate + Fumarate -> Orotate + Succinate  (cytosol)
   Genes: 1259823.3.peg.3150

10. thymidine kinase GTPThymidine
   GTP + Thymidine -> dTMP + GDP + H+  (cytosol)

11. Uridine Kinase (ATP:Uridine), EC 2.7.1.213, 2.7.1.48
   ATP + Uridine -> ADP + H+ + UMP  (cytosol)
   Genes: ((g.25881.CDS.1754)) or ((g.25881.CDS.2109))

12. cytidine kinase (dCTP:Cytidine)
   Cytidine + dCTP -> CMP + dCDP + H+  (cytosol)
   Genes: ((g.25881.CDS.1754)) or ((g.25881.CDS.2109))

13. cytidine kinase (dUTP:Cytidine)
   Cytidine + dUTP -> CMP + dUDP + H+  (cytosol)
   Genes: ((g.25881.CDS.1754)) or ((g.25881.CDS.2109))

14. cytidine kinase (dATP:Cytidine)
   Cytidine + dATP -> CMP + dADP + H+  (cytosol)
   Genes: ((g.25881.CDS.1754)) or ((g.25881.CDS.2109))

15. cytidine kinase (dGTP:Cytidine)
   Cytidine + dGTP -> CMP + dGDP + H+  (cytosol)
   Genes: ((g.25881.CDS.1754)) or ((g.25881.CDS.2109))

16. cytidine kinase (dTTP:Cytidine)
   Cytidine + dTTP -> CMP + dTDP + H+  (cytosol)
   Genes: ((g.25881.CDS.1754)) or ((g.25881.CDS.2109))

17. uridine kinase (GTP:Uridine), EC 2.7.1.48
   GTP + Uridine -> GDP + H+ + UMP  (cytosol)
   Genes: ((g.25881.CDS.1754)) or ((g.25881.CDS.2109))

18. Urik3, EC 2.7.1.48
   ITP(3-) + Uridine -> H+ + IDP(3-) + UMP  (cytosol)
   Genes: ((g.25881.CDS.1754)) or ((g.25881.CDS.2109))

19. uridine kinase (UTP:Uridine)
   Uridine + UTP -> H+ + UDP + UMP  (cytosol)
   Genes: ((g.25881.CDS.1754)) or ((g.25881.CDS.2109))

20. uridine kinase (dCTP:Uridine)
   dCTP + Uridine -> dCDP + H+ + UMP  (cytosol)
   Genes: ((g.25881.CDS.1754)) or ((g.25881.CDS.2109))

21. uridine kinase (dUTP:Uridine)
   dUTP + Uridine -> dUDP + H+ + UMP  (cytosol)
   Genes: ((g.25881.CDS.1754)) or ((g.25881.CDS.2109))

22. uridine kinase (dATP:Uridine)
   dATP + Uridine -> dADP + H+ + UMP  (cytosol)
   Genes: ((g.25881.CDS.1754)) or ((g.25881.CDS.2109))

23. uridine kinase (dGTP:Uridine)
   dGTP + Uridine -> dGDP + H+ + UMP  (cytosol)
   Genes: ((g.25881.CDS.1754)) or ((g.25881.CDS.2109))

24. uridine kinase (dTTP:Uridine)
   dTTP + Uridine -> dTDP + H+ + UMP  (cytosol)
   Genes: ((g.25881.CDS.1754)) or ((g.25881.CDS.2109))

25. yUMP synthetase
   alpha-D-Ribose 5-phosphate + uracil <-> H2O + Pseudouridine 5-phosphate  (cytosol)
   Genes: ((g.25881.CDS.3621) and (g.25881.CDS.674)) or ((g.25881.CDS.233) and (g.25881.CDS.496) and (g.25881.CDS.3335) and (g.25881.CDS.2941) and (g.25881.CDS.998 or g.25881.CDS.2282) and (g.25881.CDS.1895))